Organism: Homo sapiens

## Associated metabolites
PA(22:6(5Z,7Z,10Z,13Z,16Z,19Z)-OH(4)/12:0); PA(22:6(5Z,7Z,10Z,13Z,16Z,19Z)-OH(4)/13:0); PA(22:6(5Z,7Z,10Z,13Z,16Z,19Z)-OH(4)/14:0); PA(22:6(5Z,7Z,10Z,13Z,16Z,19Z)-OH(4)/14:1(9Z)); PA(22:6(5Z,7Z,10Z,13Z,16Z,19Z)-OH(4)/15:0); PA(22:6(5Z,7Z,10Z,13Z,16Z,19Z)-OH(4)/16:0); PA(22:6(5Z,7Z,10Z,13Z,16Z,19Z)-OH(4)/16:1(9Z)); PA(22:6(5Z,7Z,10Z,13Z,16Z,19Z)-OH(4)/17:0); PA(22:6(5Z,7Z,10Z,13Z,16Z,19Z)-OH(4)/18:0); PA(22:6(5Z,7Z,10Z,13Z,16Z,19Z)-OH(4)/18:1(11Z)); PA(22:6(5Z,7Z,10Z,13Z,16Z,19Z)-OH(4)/18:1(9Z)); PA(22:6(5Z,7Z,10Z,13Z,16Z,19Z)-OH(4)/18:2(9Z,11Z)); PA(22:6(5Z,7Z,10Z,13Z,16Z,19Z)-OH(4)/18:2(9Z,12Z)); PA(22:6(5Z,7Z,10Z,13Z,16Z,19Z)-OH(4)/18:3(6Z,9Z,12Z)); PA(22:6(5Z,7Z,10Z,13Z,16Z,19Z)-OH(4)/18:3(9Z,12Z,15Z)); PA(22:6(5Z,7Z,10Z,13Z,16Z,19Z)-OH(4)/18:4(6Z,9Z,12Z,15Z)); PA(22:6(5Z,7Z,10Z,13Z,16Z,19Z)-OH(4)/19:0); PA(22:6(5Z,7Z,10Z,13Z,16Z,19Z)-OH(4)/19:2(10Z,13Z)); PA(22:6(5Z,7Z,10Z,13Z,16Z,19Z)-OH(4)/20:0); PA(22:6(5Z,7Z,10Z,13Z,16Z,19Z)-OH(4)/20:1(11Z)); PA(22:6(5Z,7Z,10Z,13Z,16Z,19Z)-OH(4)/20:2(11Z,14Z)); PA(22:6(5Z,7Z,10Z,13Z,16Z,19Z)-OH(4)/20:3(5Z,8Z,11Z)); PA(22:6(5Z,7Z,10Z,13Z,16Z,19Z)-OH(4)/20:3(8Z,11Z,14Z)); PA(22:6(5Z,7Z,10Z,13Z,16Z,19Z)-OH(4)/20:4(5Z,8Z,11Z,14Z)); PA(22:6(5Z,7Z,10Z,13Z,16Z,19Z)-OH(4)/20:4(8Z,11Z,14Z,17Z)); PA(22:6(5Z,7Z,10Z,13Z,16Z,19Z)-OH(4)/20:5(5Z,8Z,11Z,14Z,17Z)); PA(22:6(5Z,7Z,10Z,13Z,16Z,19Z)-OH(4)/21:0); PA(22:6(5Z,7Z,10Z,13Z,16Z,19Z)-OH(4)/22:0); PA(22:6(5Z,7Z,10Z,13Z,16Z,19Z)-OH(4)/22:1(13Z)); PA(22:6(5Z,7Z,10Z,13Z,16Z,19Z)-OH(4)/22:2(13Z,16Z)); PA(22:6(5Z,7Z,10Z,13Z,16Z,19Z)-OH(4)/22:4(7Z,10Z,13Z,16Z)); PA(22:6(5Z,7Z,10Z,13Z,16Z,19Z)-OH(4)/22:5(4Z,7Z,10Z,13Z,16Z)); PA(22:6(5Z,7Z,10Z,13Z,16Z,19Z)-OH(4)/22:5(7Z,10Z,13Z,16Z,19Z)); PA(22:6(5Z,7Z,10Z,13Z,16Z,19Z)-OH(4)/22:6(4Z,7Z,10Z,13Z,16Z,19Z)); PA(22:6(5Z,7Z,10Z,13Z,16Z,19Z)-OH(4)/24:0); PA(22:6(5Z,7Z,10Z,13Z,16Z,19Z)-OH(4)/24:1(15Z)); PA(22:6(5Z,7Z,10Z,13Z,16Z,19Z)-OH(4)/8:0); PA(22:6(5Z,7Z,10Z,13Z,16Z,19Z)-OH(4)/a-13:0); PA(22:6(5Z,7Z,10Z,13Z,16Z,19Z)-OH(4)/a-15:0); PA(22:6(5Z,7Z,10Z,13Z,16Z,19Z)-OH(4)/a-17:0); PA(22:6(5Z,7Z,10Z,13Z,16Z,19Z)-OH(4)/a-21:0); PA(22:6(5Z,7Z,10Z,13Z,16Z,19Z)-OH(4)/a-25:0); PA(22:6(5Z,7Z,10Z,13Z,16Z,19Z)-OH(4)/i-12:0); PA(22:6(5Z,7Z,10Z,13Z,16Z,19Z)-OH(4)/i-13:0); PA(22:6(5Z,7Z,10Z,13Z,16Z,19Z)-OH(4)/i-14:0); PA(22:6(5Z,7Z,10Z,13Z,16Z,19Z)-OH(4)/i-15:0); PA(22:6(5Z,7Z,10Z,13Z,16Z,19Z)-OH(4)/i-16:0); PA(22:6(5Z,7Z,10Z,13Z,16Z,19Z)-OH(4)/i-17:0); PA(22:6(5Z,7Z,10Z,13Z,16Z,19Z)-OH(4)/i-18:0); PA(22:6(5Z,7Z,10Z,13Z,16Z,19Z)-OH(4)/i-19:0); PA(22:6(5Z,7Z,10Z,13Z,16Z,19Z)-OH(4)/i-20:0); PA(22:6(5Z,7Z,10Z,13Z,16Z,19Z)-OH(4)/i-21:0); PA(22:6(5Z,7Z,10Z,13Z,16Z,19Z)-OH(4)/i-22:0); PA(22:6(5Z,7Z,10Z,13Z,16Z,19Z)-OH(4)/i-24:0); PA(22:6(5Z,7Z,10Z,13Z,16Z,19Z)-OH(4)/P-16:0); PA(22:6(5Z,8E,10Z,13Z,15E,19Z)-2OH(7S, 17S)/10:0); PA(22:6(5Z,8E,10Z,13Z,15E,19Z)-2OH(7S, 17S)/12:0); PA(22:6(5Z,8E,10Z,13Z,15E,19Z)-2OH(7S, 17S)/13:0); PA(22:6(5Z,8E,10Z,13Z,15E,19Z)-2OH(7S, 17S)/14:0); PA(22:6(5Z,8E,10Z,13Z,15E,19Z)-2OH(7S, 17S)/14:1(9Z)); PA(22:6(5Z,8E,10Z,13Z,15E,19Z)-2OH(7S, 17S)/15:0); PA(22:6(5Z,8E,10Z,13Z,15E,19Z)-2OH(7S, 17S)/16:0); PA(22:6(5Z,8E,10Z,13Z,15E,19Z)-2OH(7S, 17S)/16:1(9Z)); PA(22:6(5Z,8E,10Z,13Z,15E,19Z)-2OH(7S, 17S)/17:0); PA(22:6(5Z,8E,10Z,13Z,15E,19Z)-2OH(7S, 17S)/18:0); PA(22:6(5Z,8E,10Z,13Z,15E,19Z)-2OH(7S, 17S)/18:1(11Z)); PA(22:6(5Z,8E,10Z,13Z,15E,19Z)-2OH(7S, 17S)/18:1(9Z)); PA(22:6(5Z,8E,10Z,13Z,15E,19Z)-2OH(7S, 17S)/18:2(9Z,11Z)); PA(22:6(5Z,8E,10Z,13Z,15E,19Z)-2OH(7S, 17S)/18:2(9Z,12Z)); PA(22:6(5Z,8E,10Z,13Z,15E,19Z)-2OH(7S, 17S)/18:3(6Z,9Z,12Z)); PA(22:6(5Z,8E,10Z,13Z,15E,19Z)-2OH(7S, 17S)/18:3(9Z,12Z,15Z)); PA(22:6(5Z,8E,10Z,13Z,15E,19Z)-2OH(7S, 17S)/18:4(6Z,9Z,12Z,15Z)); PA(22:6(5Z,8E,10Z,13Z,15E,19Z)-2OH(7S, 17S)/19:0); PA(22:6(5Z,8E,10Z,13Z,15E,19Z)-2OH(7S, 17S)/19:2(10Z,13Z)); PA(22:6(5Z,8E,10Z,13Z,15E,19Z)-2OH(7S, 17S)/20:0); PA(22:6(5Z,8E,10Z,13Z,15E,19Z)-2OH(7S, 17S)/20:1(11Z)); PA(22:6(5Z,8E,10Z,13Z,15E,19Z)-2OH(7S, 17S)/20:2(11Z,14Z)); PA(22:6(5Z,8E,10Z,13Z,15E,19Z)-2OH(7S, 17S)/20:3(5Z,8Z,11Z)); PA(22:6(5Z,8E,10Z,13Z,15E,19Z)-2OH(7S, 17S)/20:3(8Z,11Z,14Z)); PA(22:6(5Z,8E,10Z,13Z,15E,19Z)-2OH(7S, 17S)/20:4(5Z,8Z,11Z,14Z)); PA(22:6(5Z,8E,10Z,13Z,15E,19Z)-2OH(7S, 17S)/20:4(8Z,11Z,14Z,17Z)); PA(22:6(5Z,8E,10Z,13Z,15E,19Z)-2OH(7S, 17S)/20:5(5Z,8Z,11Z,14Z,17Z)); PA(22:6(5Z,8E,10Z,13Z,15E,19Z)-2OH(7S, 17S)/21:0); PA(22:6(5Z,8E,10Z,13Z,15E,19Z)-2OH(7S, 17S)/22:0); PA(22:6(5Z,8E,10Z,13Z,15E,19Z)-2OH(7S, 17S)/22:1(13Z)); PA(22:6(5Z,8E,10Z,13Z,15E,19Z)-2OH(7S, 17S)/22:2(13Z,16Z)); PA(22:6(5Z,8E,10Z,13Z,15E,19Z)-2OH(7S, 17S)/22:4(7Z,10Z,13Z,16Z)); PA(22:6(5Z,8E,10Z,13Z,15E,19Z)-2OH(7S, 17S)/22:5(4Z,7Z,10Z,13Z,16Z)); PA(22:6(5Z,8E,10Z,13Z,15E,19Z)-2OH(7S, 17S)/22:5(7Z,10Z,13Z,16Z,19Z)); PA(22:6(5Z,8E,10Z,13Z,15E,19Z)-2OH(7S, 17S)/22:6(4Z,7Z,10Z,13Z,16Z,19Z)); PA(22:6(5Z,8E,10Z,13Z,15E,19Z)-2OH(7S, 17S)/24:0); PA(22:6(5Z,8E,10Z,13Z,15E,19Z)-2OH(7S, 17S)/24:1(15Z)); PA(22:6(5Z,8E,10Z,13Z,15E,19Z)-2OH(7S, 17S)/2:0); PA(22:6(5Z,8E,10Z,13Z,15E,19Z)-2OH(7S, 17S)/8:0); PA(22:6(5Z,8E,10Z,13Z,15E,19Z)-2OH(7S, 17S)/a-13:0); PA(22:6(5Z,8E,10Z,13Z,15E,19Z)-2OH(7S, 17S)/a-15:0); PA(22:6(5Z,8E,10Z,13Z,15E,19Z)-2OH(7S, 17S)/a-17:0); PA(22:6(5Z,8E,10Z,13Z,15E,19Z)-2OH(7S, 17S)/a-21:0); PA(22:6(5Z,8E,10Z,13Z,15E,19Z)-2OH(7S, 17S)/a-25:0); PA(22:6(5Z,8E,10Z,13Z,15E,19Z)-2OH(7S, 17S)/i-12:0); PA(22:6(5Z,8E,10Z,13Z,15E,19Z)-2OH(7S, 17S)/i-13:0); PA(22:6(5Z,8E,10Z,13Z,15E,19Z)-2OH(7S, 17S)/i-14:0); PA(22:6(5Z,8E,10Z,13Z,15E,19Z)-2OH(7S, 17S)/i-15:0); PA(22:6(5Z,8E,10Z,13Z,15E,19Z)-2OH(7S, 17S)/i-16:0); PA(22:6(5Z,8E,10Z,13Z,15E,19Z)-2OH(7S, 17S)/i-17:0); PA(22:6(5Z,8E,10Z,13Z,15E,19Z)-2OH(7S, 17S)/i-18:0); PA(22:6(5Z,8E,10Z,13Z,15E,19Z)-2OH(7S, 17S)/i-19:0); PA(22:6(5Z,8E,10Z,13Z,15E,19Z)-2OH(7S, 17S)/i-20:0); PA(22:6(5Z,8E,10Z,13Z,15E,19Z)-2OH(7S, 17S)/i-21:0); PA(22:6(5Z,8E,10Z,13Z,15E,19Z)-2OH(7S, 17S)/i-22:0); PA(22:6(5Z,8E,10Z,13Z,15E,19Z)-2OH(7S, 17S)/i-24:0); PA(22:6(5Z,8E,10Z,13Z,15E,19Z)-2OH(7S, 17S)/P-16:0); PA(24:0/14:0); PA(24:0/14:1(9Z)); PA(24:0/15:0); PA(24:0/16:0); PA(24:0/16:1(9Z)); PA(24:0/18:0); PA(24:0/18:1(11Z)); PA(24:0/18:1(12Z)-2OH(9,10)); PA(24:0/18:1(12Z)-O(9S,10R)); PA(24:0/18:1(9Z)); PA(24:0/18:1(9Z)-O(12,13)); PA(24:0/18:2(10E,12Z)+=O(9)); PA(24:0/18:2(9Z,11E)+=O(13)); PA(24:0/18:2(9Z,12Z)); PA(24:0/18:3(10,12,15)-OH(9)); PA(24:0/18:3(6Z,9Z,12Z)); PA(24:0/18:3(9,11,15)-OH(13)); PA(24:0/18:3(9Z,12Z,15Z)); PA(24:0/18:4(6Z,9Z,12Z,15Z)); PA(24:0/20:0); PA(24:0/20:1(11Z)); PA(24:0/20:2(11Z,14Z)); PA(24:0/20:3(5Z,11Z,14Z)-O(8,9)); PA(24:0/20:3(5Z,8Z,11Z)); PA(24:0/20:3(5Z,8Z,11Z)-O(14R,15S)); PA(24:0/20:3(5Z,8Z,14Z)-O(11S,12R)); PA(24:0/20:3(6,8,11)-OH(5)); PA(24:0/20:3(8Z,11Z,14Z)); PA(24:0/20:3(8Z,11Z,14Z)-2OH(5,6)); PA(24:0/20:3(8Z,11Z,14Z)-O(5,6)); PA(24:0/20:4(5E,8Z,12Z,14Z)-OH(11R)); PA(24:0/20:4(5Z,7E,11Z,14Z)-OH(9)); PA(24:0/20:4(5Z,8Z,10E,14Z)-OH(12S)); PA(24:0/20:4(5Z,8Z,11Z,13E)+=O(15)); PA(24:0/20:4(5Z,8Z,11Z,13E)-OH(15S)); PA(24:0/20:4(5Z,8Z,11Z,14Z)); PA(24:0/20:4(5Z,8Z,11Z,14Z)-OH(16R)); PA(24:0/20:4(5Z,8Z,11Z,14Z)-OH(17)); PA(24:0/20:4(5Z,8Z,11Z,14Z)-OH(18R)); PA(24:0/20:4(5Z,8Z,11Z,14Z)-OH(19S)); PA(24:0/20:4(5Z,8Z,11Z,14Z)-OH(20)); PA(24:0/20:4(6E,8Z,11Z,13E)-2OH(5S,15S)); PA(24:0/20:4(6E,8Z,11Z,14Z)+=O(5)); PA(24:0/20:4(6E,8Z,11Z,14Z)-OH(5S)); PA(24:0/20:4(6Z,8E,10E,14Z)-2OH(5S,12R)); PA(24:0/20:4(7E,9E,11Z,13E)-3OH(5S,6R,15S)); PA(24:0/20:4(8Z,11Z,14Z,17Z)); PA(24:0/20:4(8Z,11Z,14Z,17Z)-2OH(5S,6R)); PA(24:0/20:5(5Z,8Z,10E,14Z,17Z)-OH(12)); PA(24:0/20:5(5Z,8Z,11Z,14Z,16E)-OH(18)); PA(24:0/20:5(5Z,8Z,11Z,14Z,16E)-OH(18R)); PA(24:0/20:5(5Z,8Z,11Z,14Z,17Z)); PA(24:0/20:5(6E,8Z,11Z,14Z,17Z)-OH(5)); PA(24:0/20:5(7Z,9Z,11E,13E,17Z)-3OH(5,6,15)); PA(24:0/22:0); PA(24:0/22:1(13Z)); PA(24:0/22:2(13Z,16Z)); PA(24:0/22:4(7Z,10Z,13Z,16Z)); PA(24:0/22:5(4Z,7Z,10Z,13Z,16Z)); PA(24:0/22:5(4Z,7Z,10Z,13Z,19Z)-O(16,17)); PA(24:0/22:5(7Z,10Z,13Z,16Z,19Z)); PA(24:0/22:6(4Z,7Z,10Z,12E,16Z,19Z)-OH(14)); PA(24:0/22:6(4Z,7Z,10Z,13E,15E,19Z)-OH(17)); PA(24:0/22:6(4Z,7Z,10Z,13Z,16Z,19Z)); PA(24:0/22:6(4Z,7Z,11E,13Z,15E,19Z)-2OH(10S,17)); PA(24:0/22:6(4Z,8Z,10Z,13Z,16Z,19Z)-OH(7)); PA(24:0/22:6(5Z,7Z,10Z,13Z,16Z,19Z)-OH(4)); PA(24:0/22:6(5Z,8E,10Z,13Z,15E,19Z)-2OH(7S, 17S)); PA(24:0/24:0); PA(24:0/24:1(15Z)); PA(24:0/5-iso PGF2VI); PA(24:0/6 keto-PGF1alpha); PA(24:0/LTE4); PA(24:0/PGD1); PA(24:0/PGD2); PA(24:0/PGE1); PA(24:0/PGE2); PA(24:0/PGF1alpha); PA(24:0/PGF2alpha); PA(24:0/PGJ2); PA(24:0/TXB2); PA(24:1(15Z)/14:0); PA(24:1(15Z)/14:1(9Z)); PA(24:1(15Z)/15:0); PA(24:1(15Z)/16:0); PA(24:1(15Z)/16:1(9Z)); PA(24:1(15Z)/18:0); PA(24:1(15Z)/18:1(11Z)); PA(24:1(15Z)/18:1(12Z)-2OH(9,10)); PA(24:1(15Z)/18:1(12Z)-O(9S,10R)); PA(24:1(15Z)/18:1(9Z)); PA(24:1(15Z)/18:1(9Z)-O(12,13)); PA(24:1(15Z)/18:2(10E,12Z)+=O(9)); PA(24:1(15Z)/18:2(9Z,11E)+=O(13)); PA(24:1(15Z)/18:2(9Z,12Z)); PA(24:1(15Z)/18:3(10,12,15)-OH(9)); PA(24:1(15Z)/18:3(6Z,9Z,12Z)); PA(24:1(15Z)/18:3(9,11,15)-OH(13)); PA(24:1(15Z)/18:3(9Z,12Z,15Z)); PA(24:1(15Z)/18:4(6Z,9Z,12Z,15Z)); PA(24:1(15Z)/20:0); PA(24:1(15Z)/20:1(11Z)); PA(24:1(15Z)/20:2(11Z,14Z)); PA(24:1(15Z)/20:3(5Z,11Z,14Z)-O(8,9)); PA(24:1(15Z)/20:3(5Z,8Z,11Z)); PA(24:1(15Z)/20:3(5Z,8Z,11Z)-O(14R,15S)); PA(24:1(15Z)/20:3(5Z,8Z,14Z)-O(11S,12R)); PA(24:1(15Z)/20:3(6,8,11)-OH(5)); PA(24:1(15Z)/20:3(8Z,11Z,14Z)); PA(24:1(15Z)/20:3(8Z,11Z,14Z)-2OH(5,6)); PA(24:1(15Z)/20:3(8Z,11Z,14Z)-O(5,6)); PA(24:1(15Z)/20:4(5E,8Z,12Z,14Z)-OH(11R)); PA(24:1(15Z)/20:4(5Z,7E,11Z,14Z)-OH(9)); PA(24:1(15Z)/20:4(5Z,8Z,10E,14Z)-OH(12S)); PA(24:1(15Z)/20:4(5Z,8Z,11Z,13E)+=O(15)); PA(24:1(15Z)/20:4(5Z,8Z,11Z,13E)-OH(15S)); PA(24:1(15Z)/20:4(5Z,8Z,11Z,14Z)); PA(24:1(15Z)/20:4(5Z,8Z,11Z,14Z)-OH(16R)); PA(24:1(15Z)/20:4(5Z,8Z,11Z,14Z)-OH(17)); PA(24:1(15Z)/20:4(5Z,8Z,11Z,14Z)-OH(18R)); PA(24:1(15Z)/20:4(5Z,8Z,11Z,14Z)-OH(19S)); PA(24:1(15Z)/20:4(5Z,8Z,11Z,14Z)-OH(20)); PA(24:1(15Z)/20:4(6E,8Z,11Z,13E)-2OH(5S,15S)); PA(24:1(15Z)/20:4(6E,8Z,11Z,14Z)+=O(5)); PA(24:1(15Z)/20:4(6E,8Z,11Z,14Z)-OH(5S)); PA(24:1(15Z)/20:4(6Z,8E,10E,14Z)-2OH(5S,12R)); PA(24:1(15Z)/20:4(7E,9E,11Z,13E)-3OH(5S,6R,15S)); PA(24:1(15Z)/20:4(8Z,11Z,14Z,17Z)); PA(24:1(15Z)/20:4(8Z,11Z,14Z,17Z)-2OH(5S,6R)); PA(24:1(15Z)/20:5(5Z,8Z,10E,14Z,17Z)-OH(12)); PA(24:1(15Z)/20:5(5Z,8Z,11Z,14Z,16E)-OH(18)); PA(24:1(15Z)/20:5(5Z,8Z,11Z,14Z,16E)-OH(18R)); PA(24:1(15Z)/20:5(5Z,8Z,11Z,14Z,17Z)); PA(24:1(15Z)/20:5(6E,8Z,11Z,14Z,17Z)-OH(5)); PA(24:1(15Z)/20:5(7Z,9Z,11E,13E,17Z)-3OH(5,6,15)); PA(24:1(15Z)/22:0); PA(24:1(15Z)/22:1(13Z)); PA(24:1(15Z)/22:2(13Z,16Z)); PA(24:1(15Z)/22:4(7Z,10Z,13Z,16Z)); PA(24:1(15Z)/22:5(4Z,7Z,10Z,13Z,16Z)); PA(24:1(15Z)/22:5(4Z,7Z,10Z,13Z,19Z)-O(16,17)); PA(24:1(15Z)/22:5(7Z,10Z,13Z,16Z,19Z)); PA(24:1(15Z)/22:6(4Z,7Z,10Z,12E,16Z,19Z)-OH(14)); PA(24:1(15Z)/22:6(4Z,7Z,10Z,13E,15E,19Z)-OH(17)); PA(24:1(15Z)/22:6(4Z,7Z,10Z,13Z,16Z,19Z)); PA(24:1(15Z)/22:6(4Z,7Z,11E,13Z,15E,19Z)-2OH(10S,17)); PA(24:1(15Z)/22:6(4Z,8Z,10Z,13Z,16Z,19Z)-OH(7)); PA(24:1(15Z)/22:6(5Z,7Z,10Z,13Z,16Z,19Z)-OH(4)); PA(24:1(15Z)/22:6(5Z,8E,10Z,13Z,15E,19Z)-2OH(7S, 17S)); PA(24:1(15Z)/24:0); PA(24:1(15Z)/24:1(15Z)); PA(24:1(15Z)/5-iso PGF2VI); PA(24:1(15Z)/6 keto-PGF1alpha); PA(24:1(15Z)/LTE4); PA(24:1(15Z)/PGD1); PA(24:1(15Z)/PGD2); PA(24:1(15Z)/PGE1); PA(24:1(15Z)/PGE2); PA(24:1(15Z)/PGF1alpha); PA(24:1(15Z)/PGF2alpha); PA(24:1(15Z)/PGJ2); PA(24:1(15Z)/TXB2); PA(2:0/18:1(12Z)-2OH(9,10)); PA(2:0/18:1(12Z)-O(9S,10R)); PA(2:0/18:1(9Z)-O(12,13)); PA(2:0/18:2(10E,12Z)+=O(9)); PA(2:0/18:2(9Z,11E)+=O(13)); PA(2:0/18:3(10,12,15)-OH(9)); PA(2:0/18:3(9,11,15)-OH(13)); PA(2:0/20:3(5Z,11Z,14Z)-O(8,9)); PA(2:0/20:3(5Z,8Z,11Z)-O(14R,15S)); PA(2:0/20:3(5Z,8Z,14Z)-O(11S,12R)); PA(2:0/20:3(6,8,11)-OH(5)); PA(2:0/20:3(8Z,11Z,14Z)-2OH(5,6)); PA(2:0/20:3(8Z,11Z,14Z)-O(5,6)); PA(2:0/20:4(5E,8Z,12Z,14Z)-OH(11R)); PA(2:0/20:4(5Z,7E,11Z,14Z)-OH(9)); PA(2:0/20:4(5Z,8Z,10E,14Z)-OH(12S)); PA(2:0/20:4(5Z,8Z,11Z,13E)+=O(15)); PA(2:0/20:4(5Z,8Z,11Z,13E)-OH(15S)); PA(2:0/20:4(5Z,8Z,11Z,14Z)-OH(16R)); PA(2:0/20:4(5Z,8Z,11Z,14Z)-OH(17)); PA(2:0/20:4(5Z,8Z,11Z,14Z)-OH(18R)); PA(2:0/20:4(5Z,8Z,11Z,14Z)-OH(19S)); PA(2:0/20:4(5Z,8Z,11Z,14Z)-OH(20)); PA(2:0/20:4(6E,8Z,11Z,13E)-2OH(5S,15S)); PA(2:0/20:4(6E,8Z,11Z,14Z)+=O(5)); PA(2:0/20:4(6E,8Z,11Z,14Z)-OH(5S)); PA(2:0/20:4(6Z,8E,10E,14Z)-2OH(5S,12R)); PA(2:0/20:4(7E,9E,11Z,13E)-3OH(5S,6R,15S)); PA(2:0/20:5(5Z,8Z,10E,14Z,17Z)-OH(12)); PA(2:0/20:5(5Z,8Z,11Z,14Z,16E)-OH(18)); PA(2:0/20:5(5Z,8Z,11Z,14Z,16E)-OH(18R)); PA(2:0/20:5(6E,8Z,11Z,14Z,17Z)-OH(5)); PA(2:0/20:5(7Z,9Z,11E,13E,17Z)-3OH(5,6,15)); PA(2:0/22:5(4Z,7Z,10Z,13Z,19Z)-O(16,17)); PA(2:0/22:6(4Z,7Z,10Z,12E,16Z,19Z)-OH(14)); PA(2:0/22:6(4Z,7Z,10Z,13E,15E,19Z)-OH(17)); PA(2:0/22:6(4Z,7Z,11E,13Z,15E,19Z)-2OH(10S,17)); PA(2:0/22:6(4Z,8Z,10Z,13Z,16Z,19Z)-OH(7)); PA(2:0/22:6(5Z,7Z,10Z,13Z,16Z,19Z)-OH(4)); PA(2:0/22:6(5Z,8E,10Z,13Z,15E,19Z)-2OH(7S, 17S)); PA(2:0/5-iso PGF2VI); PA(2:0/6 keto-PGF1alpha); PA(2:0/LTE4); PA(2:0/PGD1); PA(2:0/PGD2); PA(2:0/PGE1); PA(2:0/PGE2); PA(2:0/PGF1alpha); PA(2:0/PGF2alpha); PA(2:0/PGJ2); PA(2:0/TXB2); PA(5-iso PGF2VI/10:0); PA(5-iso PGF2VI/12:0); PA(5-iso PGF2VI/13:0); PA(5-iso PGF2VI/14:0); PA(5-iso PGF2VI/14:1(9Z)); PA(5-iso PGF2VI/15:0); PA(5-iso PGF2VI/16:0); PA(5-iso PGF2VI/17:0); PA(5-iso PGF2VI/18:0); PA(5-iso PGF2VI/18:1(11Z)); PA(5-iso PGF2VI/18:1(9Z)); PA(5-iso PGF2VI/18:2(9Z,11Z)); PA(5-iso PGF2VI/18:2(9Z,12Z)); PA(5-iso PGF2VI/18:3(6Z,9Z,12Z)); PA(5-iso PGF2VI/18:3(9Z,12Z,15Z)); PA(5-iso PGF2VI/18:4(6Z,9Z,12Z,15Z)); PA(5-iso PGF2VI/19:0); PA(5-iso PGF2VI/19:2(10Z,13Z)); PA(5-iso PGF2VI/20:0); PA(5-iso PGF2VI/20:1(11Z)); PA(5-iso PGF2VI/20:2(11Z,14Z)); PA(5-iso PGF2VI/20:3(5Z,8Z,11Z)); PA(5-iso PGF2VI/20:3(8Z,11Z,14Z)); PA(5-iso PGF2VI/20:4(5Z,8Z,11Z,14Z)); PA(5-iso PGF2VI/20:4(8Z,11Z,14Z,17Z)); PA(5-iso PGF2VI/20:5(5Z,8Z,11Z,14Z,17Z)); PA(5-iso PGF2VI/21:0); PA(5-iso PGF2VI/22:0); PA(5-iso PGF2VI/22:1(13Z)); PA(5-iso PGF2VI/22:2(13Z,16Z)); PA(5-iso PGF2VI/22:4(7Z,10Z,13Z,16Z)); PA(5-iso PGF2VI/22:5(4Z,7Z,10Z,13Z,16Z)); PA(5-iso PGF2VI/22:5(7Z,10Z,13Z,16Z,19Z)); PA(5-iso PGF2VI/22:6(4Z,7Z,10Z,13Z,16Z,19Z)); PA(5-iso PGF2VI/24:0); PA(5-iso PGF2VI/24:1(15Z)); PA(5-iso PGF2VI/2:0); PA(5-iso PGF2VI/8:0); PA(5-iso PGF2VI/a-13:0); PA(5-iso PGF2VI/a-15:0); PA(5-iso PGF2VI/a-17:0); PA(5-iso PGF2VI/a-21:0); PA(5-iso PGF2VI/a-25:0); PA(5-iso PGF2VI/i-12:0); PA(5-iso PGF2VI/i-13:0); PA(5-iso PGF2VI/i-14:0); PA(5-iso PGF2VI/i-15:0); PA(5-iso PGF2VI/i-16:0); PA(5-iso PGF2VI/i-17:0); PA(5-iso PGF2VI/i-18:0); PA(5-iso PGF2VI/i-19:0); PA(5-iso PGF2VI/i-20:0); PA(5-iso PGF2VI/i-21:0); PA(5-iso PGF2VI/i-22:0); PA(5-iso PGF2VI/i-24:0); PA(5-iso PGF2VI/P-16:0); PA(6 keto-PGF1alpha/10:0); PA(6 keto-PGF1alpha/12:0); PA(6 keto-PGF1alpha/13:0); PA(6 keto-PGF1alpha/14:0); PA(6 keto-PGF1alpha/14:1(9Z)); PA(6 keto-PGF1alpha/15:0); PA(6 keto-PGF1alpha/16:0); PA(6 keto-PGF1alpha/16:1(9Z)); PA(6 keto-PGF1alpha/17:0); PA(6 keto-PGF1alpha/18:0); PA(6 keto-PGF1alpha/18:1(11Z)); PA(6 keto-PGF1alpha/18:1(9Z)); PA(6 keto-PGF1alpha/18:2(9Z,11Z)); PA(6 keto-PGF1alpha/18:2(9Z,12Z)); PA(6 keto-PGF1alpha/18:3(6Z,9Z,12Z)); PA(6 keto-PGF1alpha/18:3(9Z,12Z,15Z)); PA(6 keto-PGF1alpha/18:4(6Z,9Z,12Z,15Z)); PA(6 keto-PGF1alpha/19:0); PA(6 keto-PGF1alpha/19:2(10Z,13Z)); PA(6 keto-PGF1alpha/20:0); PA(6 keto-PGF1alpha/20:1(11Z)); PA(6 keto-PGF1alpha/20:2(11Z,14Z)); PA(6 keto-PGF1alpha/20:3(5Z,8Z,11Z)); PA(6 keto-PGF1alpha/20:3(8Z,11Z,14Z)); PA(6 keto-PGF1alpha/20:4(5Z,8Z,11Z,14Z)); PA(6 keto-PGF1alpha/20:4(8Z,11Z,14Z,17Z)); PA(6 keto-PGF1alpha/20:5(5Z,8Z,11Z,14Z,17Z)); PA(6 keto-PGF1alpha/21:0); PA(6 keto-PGF1alpha/22:0); PA(6 keto-PGF1alpha/22:1(13Z)); PA(6 keto-PGF1alpha/22:2(13Z,16Z)); PA(6 keto-PGF1alpha/22:4(7Z,10Z,13Z,16Z)); PA(6 keto-PGF1alpha/22:5(4Z,7Z,10Z,13Z,16Z)); PA(6 keto-PGF1alpha/22:5(7Z,10Z,13Z,16Z,19Z)); PA(6 keto-PGF1alpha/22:6(4Z,7Z,10Z,13Z,16Z,19Z)); PA(6 keto-PGF1alpha/24:0); PA(6 keto-PGF1alpha/24:1(15Z)); PA(6 keto-PGF1alpha/2:0); PA(6 keto-PGF1alpha/8:0); PA(6 keto-PGF1alpha/a-13:0); PA(6 keto-PGF1alpha/a-15:0); PA(6 keto-PGF1alpha/a-17:0); PA(6 keto-PGF1alpha/a-21:0); PA(6 keto-PGF1alpha/a-25:0); PA(6 keto-PGF1alpha/i-12:0); PA(6 keto-PGF1alpha/i-13:0); PA(6 keto-PGF1alpha/i-14:0); PA(6 keto-PGF1alpha/i-15:0); PA(6 keto-PGF1alpha/i-16:0); PA(6 keto-PGF1alpha/i-17:0); PA(6 keto-PGF1alpha/i-18:0); PA(6 keto-PGF1alpha/i-19:0); PA(6 keto-PGF1alpha/i-20:0); PA(6 keto-PGF1alpha/i-21:0); PA(6 keto-PGF1alpha/i-22:0); PA(6 keto-PGF1alpha/i-24:0); PA(6 keto-PGF1alpha/P-16:0); PA(8:0/10:0); PA(8:0/12:0); PA(8:0/13:0); PA(8:0/14:0); PA(8:0/15:0); PA(8:0/16:0); PA(8:0/17:0); PA(8:0/18:0); PA(8:0/18:1(12Z)-2OH(9,10)); PA(8:0/18:1(12Z)-O(9S,10R)); PA(8:0/18:1(9Z)-O(12,13)); PA(8:0/18:2(10E,12Z)+=O(9)); PA(8:0/18:2(9Z,11E)+=O(13)); PA(8:0/18:3(10,12,15)-OH(9)); PA(8:0/18:3(9,11,15)-OH(13)); PA(8:0/19:0); PA(8:0/20:0); PA(8:0/20:3(5Z,11Z,14Z)-O(8,9)); PA(8:0/20:3(5Z,8Z,11Z)-O(14R,15S)); PA(8:0/20:3(5Z,8Z,14Z)-O(11S,12R)); PA(8:0/20:3(6,8,11)-OH(5)); PA(8:0/20:3(8Z,11Z,14Z)-2OH(5,6)); PA(8:0/20:3(8Z,11Z,14Z)-O(5,6)); PA(8:0/20:4(5E,8Z,12Z,14Z)-OH(11R)); PA(8:0/20:4(5Z,7E,11Z,14Z)-OH(9)); PA(8:0/20:4(5Z,8Z,10E,14Z)-OH(12S)); PA(8:0/20:4(5Z,8Z,11Z,13E)+=O(15)); PA(8:0/20:4(5Z,8Z,11Z,13E)-OH(15S)); PA(8:0/20:4(5Z,8Z,11Z,14Z)-OH(16R)); PA(8:0/20:4(5Z,8Z,11Z,14Z)-OH(17)); PA(8:0/20:4(5Z,8Z,11Z,14Z)-OH(18R)); PA(8:0/20:4(5Z,8Z,11Z,14Z)-OH(19S)); PA(8:0/20:4(5Z,8Z,11Z,14Z)-OH(20)); PA(8:0/20:4(6E,8Z,11Z,13E)-2OH(5S,15S)); PA(8:0/20:4(6E,8Z,11Z,14Z)+=O(5)); PA(8:0/20:4(6E,8Z,11Z,14Z)-OH(5S)); PA(8:0/20:4(6Z,8E,10E,14Z)-2OH(5S,12R)); PA(8:0/20:4(7E,9E,11Z,13E)-3OH(5S,6R,15S)); PA(8:0/20:4(8Z,11Z,14Z,17Z)-2OH(5S,6R)); PA(8:0/20:5(5Z,8Z,10E,14Z,17Z)-OH(12)); PA(8:0/20:5(5Z,8Z,11Z,14Z,16E)-OH(18)); PA(8:0/20:5(5Z,8Z,11Z,14Z,16E)-OH(18R)); PA(8:0/20:5(6E,8Z,11Z,14Z,17Z)-OH(5)); PA(8:0/20:5(7Z,9Z,11E,13E,17Z)-3OH(5,6,15)); PA(8:0/21:0); PA(8:0/22:0); PA(8:0/22:5(4Z,7Z,10Z,13Z,19Z)-O(16,17)); PA(8:0/22:6(4Z,7Z,10Z,12E,16Z,19Z)-OH(14)); PA(8:0/22:6(4Z,7Z,10Z,13E,15E,19Z)-OH(17)); PA(8:0/22:6(4Z,7Z,11E,13Z,15E,19Z)-2OH(10S,17)); PA(8:0/22:6(4Z,8Z,10Z,13Z,16Z,19Z)-OH(7)); PA(8:0/22:6(5Z,7Z,10Z,13Z,16Z,19Z)-OH(4)); PA(8:0/22:6(5Z,8E,10Z,13Z,15E,19Z)-2OH(7S, 17S)); PA(8:0/5-iso PGF2VI); PA(8:0/6 keto-PGF1alpha); PA(8:0/8:0); PA(8:0/a-13:0); PA(8:0/a-15:0); PA(8:0/a-17:0); PA(8:0/a-21:0); PA(8:0/a-25:0); PA(8:0/i-12:0); PA(8:0/i-13:0); PA(8:0/i-14:0); PA(8:0/i-15:0); PA(8:0/i-16:0); PA(8:0/i-17:0); PA(8:0/i-18:0); PA(8:0/i-19:0); PA(8:0/i-20:0); PA(8:0/i-21:0); PA(8:0/i-22:0); PA(8:0/i-24:0); PA(8:0/LTE4); PA(8:0/PGD1); PA(8:0/PGD2); PA(8:0/PGE1); PA(8:0/PGE2); PA(8:0/PGF1alpha); PA(8:0/PGF2alpha); PA(8:0/PGJ2); PA(8:0/TXB2); PA(a-13:0/18:1(12Z)-2OH(9,10)); PA(a-13:0/18:1(12Z)-O(9S,10R)); PA(a-13:0/18:1(9Z)-O(12,13)); PA(a-13:0/18:2(10E,12Z)+=O(9)); PA(a-13:0/18:2(9Z,11E)+=O(13)); PA(a-13:0/18:2(9Z,11Z)); PA(a-13:0/18:3(10,12,15)-OH(9)); PA(a-13:0/18:3(9,11,15)-OH(13)); PA(a-13:0/20:3(5Z,11Z,14Z)-O(8,9)); PA(a-13:0/20:3(5Z,8Z,11Z)-O(14R,15S)); PA(a-13:0/20:3(5Z,8Z,14Z)-O(11S,12R)); PA(a-13:0/20:3(6,8,11)-OH(5)); PA(a-13:0/20:3(8Z,11Z,14Z)-2OH(5,6)); PA(a-13:0/20:3(8Z,11Z,14Z)-O(5,6)); PA(a-13:0/20:4(5E,8Z,12Z,14Z)-OH(11R)); PA(a-13:0/20:4(5Z,7E,11Z,14Z)-OH(9)); PA(a-13:0/20:4(5Z,8Z,10E,14Z)-OH(12S)); PA(a-13:0/20:4(5Z,8Z,11Z,13E)+=O(15)); PA(a-13:0/20:4(5Z,8Z,11Z,13E)-OH(15S)); PA(a-13:0/20:4(5Z,8Z,11Z,14Z)-OH(16R)); PA(a-13:0/20:4(5Z,8Z,11Z,14Z)-OH(17)); PA(a-13:0/20:4(5Z,8Z,11Z,14Z)-OH(18R)); PA(a-13:0/20:4(5Z,8Z,11Z,14Z)-OH(19S)); PA(a-13:0/20:4(5Z,8Z,11Z,14Z)-OH(20)); PA(a-13:0/20:4(6E,8Z,11Z,13E)-2OH(5S,15S)); PA(a-13:0/20:4(6E,8Z,11Z,14Z)+=O(5)); PA(a-13:0/20:4(6E,8Z,11Z,14Z)-OH(5S)); PA(a-13:0/20:4(6Z,8E,10E,14Z)-2OH(5S,12R)); PA(a-13:0/20:4(7E,9E,11Z,13E)-3OH(5S,6R,15S)); PA(a-13:0/20:4(8Z,11Z,14Z,17Z)-2OH(5S,6R)); PA(a-13:0/20:5(5Z,8Z,10E,14Z,17Z)-OH(12)); PA(a-13:0/20:5(5Z,8Z,11Z,14Z,16E)-OH(18)); PA(a-13:0/20:5(5Z,8Z,11Z,14Z,16E)-OH(18R)); PA(a-13:0/20:5(6E,8Z,11Z,14Z,17Z)-OH(5)); PA(a-13:0/20:5(7Z,9Z,11E,13E,17Z)-3OH(5,6,15)); PA(a-13:0/22:5(4Z,7Z,10Z,13Z,19Z)-O(16,17)); PA(a-13:0/22:6(4Z,7Z,10Z,12E,16Z,19Z)-OH(14)); PA(a-13:0/22:6(4Z,7Z,10Z,13E,15E,19Z)-OH(17)); PA(a-13:0/22:6(4Z,7Z,11E,13Z,15E,19Z)-2OH(10S,17)); PA(a-13:0/22:6(4Z,8Z,10Z,13Z,16Z,19Z)-OH(7)); PA(a-13:0/22:6(5Z,7Z,10Z,13Z,16Z,19Z)-OH(4)); PA(a-13:0/22:6(5Z,8E,10Z,13Z,15E,19Z)-2OH(7S, 17S)); PA(a-13:0/5-iso PGF2VI); PA(a-13:0/6 keto-PGF1alpha); PA(a-13:0/a-13:0); PA(a-13:0/a-15:0); PA(a-13:0/a-17:0); PA(a-13:0/a-21:0); PA(a-13:0/a-25:0); PA(a-13:0/i-12:0); PA(a-13:0/i-13:0); PA(a-13:0/i-14:0); PA(a-13:0/i-15:0); PA(a-13:0/i-16:0); PA(a-13:0/i-17:0); PA(a-13:0/i-18:0); PA(a-13:0/i-19:0); PA(a-13:0/i-20:0); PA(a-13:0/i-21:0); PA(a-13:0/i-22:0); PA(a-13:0/i-24:0); PA(a-13:0/LTE4); PA(a-13:0/PGD1); PA(a-13:0/PGD2); PA(a-13:0/PGE1); PA(a-13:0/PGE2); PA(a-13:0/PGF1alpha); PA(a-13:0/PGF2alpha); PA(a-13:0/PGJ2); PA(a-13:0/TXB2); PA(a-15:0/18:1(12Z)-2OH(9,10)); PA(a-15:0/18:1(12Z)-O(9S,10R)); PA(a-15:0/18:1(9Z)-O(12,13)); PA(a-15:0/18:2(10E,12Z)+=O(9)); PA(a-15:0/18:2(9Z,11E)+=O(13)); PA(a-15:0/18:3(10,12,15)-OH(9)); PA(a-15:0/18:3(9,11,15)-OH(13)); PA(a-15:0/20:3(5Z,11Z,14Z)-O(8,9)); PA(a-15:0/20:3(5Z,8Z,11Z)-O(14R,15S)); PA(a-15:0/20:3(5Z,8Z,14Z)-O(11S,12R)); PA(a-15:0/20:3(6,8,11)-OH(5)); PA(a-15:0/20:3(8Z,11Z,14Z)-2OH(5,6)); PA(a-15:0/20:3(8Z,11Z,14Z)-O(5,6)); PA(a-15:0/20:4(5E,8Z,12Z,14Z)-OH(11R)); PA(a-15:0/20:4(5Z,7E,11Z,14Z)-OH(9)); PA(a-15:0/20:4(5Z,8Z,10E,14Z)-OH(12S)); PA(a-15:0/20:4(5Z,8Z,11Z,13E)+=O(15)); PA(a-15:0/20:4(5Z,8Z,11Z,13E)-OH(15S)); PA(a-15:0/20:4(5Z,8Z,11Z,14Z)-OH(16R)); PA(a-15:0/20:4(5Z,8Z,11Z,14Z)-OH(17)); PA(a-15:0/20:4(5Z,8Z,11Z,14Z)-OH(18R)); PA(a-15:0/20:4(5Z,8Z,11Z,14Z)-OH(19S)); PA(a-15:0/20:4(5Z,8Z,11Z,14Z)-OH(20)); PA(a-15:0/20:4(6E,8Z,11Z,13E)-2OH(5S,15S)); PA(a-15:0/20:4(6E,8Z,11Z,14Z)+=O(5)); PA(a-15:0/20:4(6E,8Z,11Z,14Z)-OH(5S)); PA(a-15:0/20:4(6Z,8E,10E,14Z)-2OH(5S,12R)); PA(a-15:0/20:4(7E,9E,11Z,13E)-3OH(5S,6R,15S)); PA(a-15:0/20:4(8Z,11Z,14Z,17Z)-2OH(5S,6R)); PA(a-15:0/20:5(5Z,8Z,10E,14Z,17Z)-OH(12)); PA(a-15:0/20:5(5Z,8Z,11Z,14Z,16E)-OH(18)); PA(a-15:0/20:5(5Z,8Z,11Z,14Z,16E)-OH(18R)); PA(a-15:0/20:5(6E,8Z,11Z,14Z,17Z)-OH(5)); PA(a-15:0/20:5(7Z,9Z,11E,13E,17Z)-3OH(5,6,15)); PA(a-15:0/22:5(4Z,7Z,10Z,13Z,19Z)-O(16,17)); PA(a-15:0/22:6(4Z,7Z,10Z,12E,16Z,19Z)-OH(14)); PA(a-15:0/22:6(4Z,7Z,10Z,13E,15E,19Z)-OH(17)); PA(a-15:0/22:6(4Z,7Z,11E,13Z,15E,19Z)-2OH(10S,17)); PA(a-15:0/22:6(4Z,8Z,10Z,13Z,16Z,19Z)-OH(7)); PA(a-15:0/22:6(5Z,7Z,10Z,13Z,16Z,19Z)-OH(4)); PA(a-15:0/22:6(5Z,8E,10Z,13Z,15E,19Z)-2OH(7S, 17S)); PA(a-15:0/5-iso PGF2VI); PA(a-15:0/6 keto-PGF1alpha); PA(a-15:0/LTE4); PA(a-15:0/PGD1); PA(a-15:0/PGD2); PA(a-15:0/PGE1); PA(a-15:0/PGE2); PA(a-15:0/PGF1alpha); PA(a-15:0/PGF2alpha)

Protein: Lysocardiolipin acyltransferase 1 (gene LCLAT1, UniProt Q6UWP7, HMDBP07309, locus 2p23.1); also called 1-AGP acyltransferase 8, 1-AGPAT 8, 1-acylglycerol-3-phosphate O-acyltransferase 8, Acyl-CoA:lysocardiolipin acyltransferase 1, SubName: Putative uncharacterized protein LCLAT1 (part 10 of 12)